Nucleotide Metabolism in Holdemanella biformis DSM 3989
Subsystem of EMBL GEMs Holdemanella biformis DSM 3989, a genome-scale metabolic model of Holdemanella biformis DSM 3989. It holds 4 reactions and 3 genes.
The model file names no subsystems; reactions are grouped by the subsystem or pathway that their identifiers have in BiGG, VMH, KEGG or MetaCyc, so a group may be only a fragment of its pathway.

reaction | equation | compartment | EC | gene rule | PMID
Adenylate kinase (Inorganic triphosphate) | AMP + Inorganic triphosphate <=> ADP + Diphosphate | cytosol | 2.7.4.3 | EUBIFOR_RS04855 | -
CMP deaminase | CMP + H+ + H2O => Ammonium + UMP | cytosol | 3.5.4.12 | - | -
CTP synthase  NH3 | ATP + Ammonium + UTP => ADP + CTP + 2 H+ + Phosphate | cytosol | 6.3.4.2 | EUBIFOR_RS06185 | -
5-Methylcytosine aminohydrolase | H+ + H2O + 5-Methylcytosine <=> Ammonium + Thymine | cytosol | 3.5.4.1 | WP_040466431.1 | -